# Metabolic pathways - Vibrio vulnificus YJ016 (part 4 of 9)
KEGG pathway vvy01100
Organism: Vibrio vulnificus YJ016 (Prokaryotes > Bacteria > other Gammaproteobacteria > Vibrio)
Derived from the reference map by orthology, which does not show that the pathway is active here.

ADP-LDmanHep biosynthesis, sedoheptulose-7P => ADP-LDmanHep (module M00064, complete in this genome):
Step 5: ADP-D-glycero-beta-D-manno-heptose <=> ADP-L-glycero-beta-D-manno-heptose (R05176, EC 5.1.3.20). Catalysed by ADP-L-glycero-D-manno-heptose 6-epimerase: VV0327.

Tyrosine degradation, tyrosine => homogentisate (module M00044, complete in this genome):
Step 1: L-Tyrosine <=> 3-(4-Hydroxyphenyl)pyruvate. L-Tyrosine + 2-Oxoglutarate <=> 3-(4-Hydroxyphenyl)pyruvate + L-Glutamate (R00734, EC 2.6.1.1, 2.6.1.57, 2.6.1.9). Catalysed by aspartate aminotransferase: VVA0892; histidinol-phosphate aminotransferase: VV1352; aromatic-amino-acid transaminase: VV2096.
Step 2: 3-(4-Hydroxyphenyl)pyruvate <=> Homogentisate. 3-(4-Hydroxyphenyl)pyruvate + Oxygen <=> Homogentisate + CO2 (R02521, EC 1.13.11.27). Catalysed by 4-hydroxyphenylpyruvate dioxygenase: VV1495.
Step 3: Homogentisate <=> 4-Maleylacetoacetate. Homogentisate + Oxygen <=> 4-Maleylacetoacetate (R02519, EC 1.13.11.5). Catalysed by homogentisate 1,2-dioxygenase: homogentisate 1;2-dioxygenase (VV1496).
Step 4: 4-Maleylacetoacetate <=> 4-Fumarylacetoacetate (R03181, EC 5.2.1.2). Catalysed by maleylacetoacetate isomerase: VV1498.
Step 5: 4-Fumarylacetoacetate <=> Acetoacetate + Fumarate. Acetoacetate + Fumarate <=> 4-Fumarylacetoacetate + H2O (R01364, EC 3.7.1.2). Catalysed by fumarylacetoacetate (FAA) hydrolase: VV1497.

NAD biosynthesis, aspartate => quinolinate => NAD (module M00115, complete in this genome):
Step 1: L-Aspartate <=> Iminoaspartate. L-Aspartate + Oxygen <=> Iminoaspartate + Hydrogen peroxide (R00481, EC 1.4.3.16). Catalysed by L-aspartate oxidase: VV2839.
Step 2: Iminoaspartate <=> Quinolinate. Quinolinate + 2 H2O + Orthophosphate <=> Iminoaspartate + Glycerone phosphate (R04292, EC 2.5.1.72). Catalysed by quinolinate synthase: VV2272.
Step 3: Quinolinate <=> Nicotinate D-ribonucleotide. Nicotinate D-ribonucleotide + Diphosphate + CO2 <=> Quinolinate + 5-Phospho-alpha-D-ribose 1-diphosphate (R03348, EC 2.4.2.19). Catalysed by nicotinate-nucleotide pyrophosphorylase (carboxylating): VV2777.
Step 4: Nicotinate D-ribonucleotide <=> Deamino-NAD+. ATP + Nicotinate D-ribonucleotide <=> Diphosphate + Deamino-NAD+ (R03005, EC 2.7.7.18). Catalysed by nicotinate-nucleotide adenylyltransferase: VVA0411.
Step 5: Deamino-NAD+ <=> NAD+. ATP + Deamino-NAD+ + Ammonia <=> AMP + Diphosphate + NAD+ (R00189, EC 6.3.1.5). Catalysed by NAD+ synthase: VVA0410.

Coenzyme A biosynthesis, pantothenate => CoA (module M00120, complete in this genome):
Step 1: Pantothenate <=> D-4'-Phosphopantothenate. ATP + Pantothenate <=> ADP + D-4'-Phosphopantothenate (R03018, EC 2.7.1.33). Catalysed by type I pantothenate kinase: VV3168.
Step 2: D-4'-Phosphopantothenate <=> (R)-4'-Phosphopantothenoyl-L-cysteine. CTP + D-4'-Phosphopantothenate + L-Cysteine <=> CMP + Diphosphate + (R)-4'-Phosphopantothenoyl-L-cysteine (R04231, EC 6.3.2.5). Catalysed by phosphopantothenoylcysteine decarboxylase / phosphopantothenate---cysteine ligase: VV0283.
Step 3: (R)-4'-Phosphopantothenoyl-L-cysteine <=> Pantetheine 4'-phosphate. (R)-4'-Phosphopantothenoyl-L-cysteine <=> Pantetheine 4'-phosphate + CO2 (R03269, EC 4.1.1.36). Catalysed by phosphopantothenoylcysteine decarboxylase / phosphopantothenate---cysteine ligase: VV0283.
Step 4: Pantetheine 4'-phosphate <=> Dephospho-CoA. ATP + Pantetheine 4'-phosphate <=> Diphosphate + Dephospho-CoA (R03035, EC 2.7.7.3). Catalysed by pantetheine-phosphate adenylyltransferase: VV0292.
Step 5: Dephospho-CoA <=> CoA. ATP + Dephospho-CoA <=> ADP + CoA (R00130, EC 2.7.1.24). Catalysed by dephospho-CoA kinase: VV2782.

Biotin biosynthesis, pimeloyl-ACP/CoA => biotin (module M00123, complete in this genome):
Step 1: Pimeloyl-[acyl-carrier protein] <=> 8-Amino-7-oxononanoate. Pimeloyl-[acyl-carrier protein] + L-Alanine <=> 8-Amino-7-oxononanoate + Acyl-carrier protein + CO2 (R10124, EC 2.3.1.47). Catalysed by 8-amino-7-oxononanoate synthase: VV1328.
Step 2: New starting compound: Pimeloyl-CoA <=> 8-Amino-7-oxononanoate. Pimeloyl-CoA + L-Alanine <=> 8-Amino-7-oxononanoate + CoA + CO2 (R03210, EC 2.3.1.47). Catalysed by 8-amino-7-oxononanoate synthase: VV1328.
Step 3: 8-Amino-7-oxononanoate <=> 7,8-Diaminononanoate. S-Adenosyl-L-methionine + 8-Amino-7-oxononanoate <=> S-Adenosyl-4-methylthio-2-oxobutanoate + 7,8-Diaminononanoate (R03231, EC 2.6.1.62). Catalysed by adenosylmethionine---8-amino-7-oxononanoate aminotransferase: VV1326.
Step 4: 7,8-Diaminononanoate <=> Dethiobiotin. ATP + 7,8-Diaminononanoate + CO2 <=> ADP + Orthophosphate + Dethiobiotin (R03182, EC 6.3.3.3). Catalysed by dethiobiotin synthetase: VV1330.
Step 5: Dethiobiotin <=> Biotin. Dethiobiotin + Sulfur donor + 2 S-Adenosyl-L-methionine + 2 e- + 2 H+ <=> Biotin + 2 L-Methionine + 2 5'-Deoxyadenosine (R01078, EC 2.8.1.6). Catalysed by biotin synthase: VV1327.

Homoprotocatechuate degradation, homoprotocatechuate => 2-oxohept-3-enedioate (module M00533, complete in this genome):
Step 1: 3,4-Dihydroxyphenylacetate <=> 2-Hydroxy-5-carboxymethylmuconate semialdehyde. 3,4-Dihydroxyphenylacetate + Oxygen <=> 2-Hydroxy-5-carboxymethylmuconate semialdehyde (R03303, EC 1.13.11.15). Catalysed by 3,4-dihydroxyphenylacetate 2,3-dioxygenase: VV1588.
Step 2: 2-Hydroxy-5-carboxymethylmuconate semialdehyde <=> 5-Carboxymethyl-2-hydroxymuconate. 2-Hydroxy-5-carboxymethylmuconate semialdehyde + NAD+ + H2O <=> 5-Carboxymethyl-2-hydroxymuconate + NADH + H+ (R04418, EC 1.2.1.60). Catalysed by 5-carboxymethyl-2-hydroxymuconic-semialdehyde dehydrogenase: VV1585.
Step 3: 5-Carboxymethyl-2-hydroxymuconate <=> 5-Carboxy-2-oxohept-3-enedioate (R04379, EC 5.3.3.10). Catalysed by 5-carboxymethyl-2-hydroxymuconate isomerase: VV1586, VV3024.
Step 4: 5-Carboxy-2-oxohept-3-enedioate <=> 2-Hydroxyhepta-2,4-dienedioate. 5-Carboxy-2-oxohept-3-enedioate <=> 2-Hydroxyhepta-2,4-dienedioate + CO2 (R04380, EC 4.1.1.68). Catalysed by 5-oxopent-3-ene-1,2,5-tricarboxylate decarboxylase / 2-hydroxyhepta-2,4-diene-1,7-dioate isomerase: VV1583, VV1584.
Step 5: 2-Hydroxyhepta-2,4-dienedioate <=> 2-Oxohept-3-enedioate. 2-Oxohept-3-enedioate <=> 2-Hydroxyhepta-2,4-dienedioate (R04134, EC 5.3.3.-). Catalysed by 5-oxopent-3-ene-1,2,5-tricarboxylate decarboxylase / 2-hydroxyhepta-2,4-diene-1,7-dioate isomerase: VV1583, VV1584.

Ascorbate degradation, ascorbate => D-xylulose-5P (module M00550, complete in this genome):
Step 1: Ascorbate <=> L-Ascorbate 6-phosphate. Protein N(pi)-phospho-L-histidine + Ascorbate <=> Protein histidine + L-Ascorbate 6-phosphate (R07671, EC 2.7.1.194). Catalysed by ascorbate PTS system EIIA or EIIAB component: VVA1331, VVA1605; ascorbate PTS system EIIB component: VVA1332, VVA1604; ascorbate PTS system EIIC component: VVA1604, VVA1333.
Step 2: L-Ascorbate 6-phosphate <=> 3-Dehydro-L-gulonate 6-phosphate. L-Ascorbate 6-phosphate + H2O <=> 3-Dehydro-L-gulonate 6-phosphate (R07677, EC 3.1.1.-). Catalysed by L-ascorbate 6-phosphate lactonase: VVA1602.
Step 3: 3-Dehydro-L-gulonate 6-phosphate <=> L-Xylulose 5-phosphate. 3-Dehydro-L-gulonate 6-phosphate + H+ <=> L-Xylulose 5-phosphate + CO2 (R07125, EC 4.1.1.85). Catalysed by 3-dehydro-L-gulonate-6-phosphate decarboxylase: VVA1608.
Step 4: L-Xylulose 5-phosphate <=> L-Ribulose 5-phosphate. L-Ribulose 5-phosphate <=> L-Xylulose 5-phosphate (R03244, EC 5.1.3.22). Catalysed by L-ribulose-5-phosphate 3-epimerase: VVA1609.
Step 5: L-Ribulose 5-phosphate <=> D-Xylulose 5-phosphate (R05850, EC 5.1.3.4). Catalysed by L-ribulose-5-phosphate 4-epimerase: VVA1606.

Galactonate degradation, De Ley-Doudoroff pathway, galactonate => glycerate-3P (module M00552, complete in this genome):
Step 1: D-Galactonate <=> 2-Dehydro-3-deoxy-D-galactonate. D-Galactonate <=> 2-Dehydro-3-deoxy-D-galactonate + H2O (R03033, EC 4.2.1.6). Catalysed by galactonate dehydratase: VVA1580.
Step 2: 2-Dehydro-3-deoxy-D-galactonate <=> 2-Dehydro-3-deoxy-6-phospho-D-galactonate. ATP + 2-Dehydro-3-deoxy-D-galactonate <=> ADP + 2-Dehydro-3-deoxy-6-phospho-D-galactonate (R03387, EC 2.7.1.58). Catalysed by 2-dehydro-3-deoxygalactonokinase: VVA1574.
Step 3: 2-Dehydro-3-deoxy-6-phospho-D-galactonate <=> D-Glyceraldehyde 3-phosphate. 2-Dehydro-3-deoxy-6-phospho-D-galactonate <=> Pyruvate + D-Glyceraldehyde 3-phosphate (R01064, EC 4.1.2.21). Catalysed by 2-dehydro-3-deoxyphosphogalactonate aldolase: VVA1575.
Step 4: D-Glyceraldehyde 3-phosphate <=> 3-Phospho-D-glyceroyl phosphate. Reaction R01061 (VV1147, VVA1232), as in step 5 of module M00003.
Step 5: 3-Phospho-D-glyceroyl phosphate <=> 3-Phospho-D-glycerate. Reaction R01512 (VV2858), as in step 4 of module M00003.

Molybdenum cofactor biosynthesis, GTP => molybdenum cofactor (module M00880, complete in this genome):
Step 1: GTP <=> (8S)-3',8-Cyclo-7,8-dihydroguanosine 5'-triphosphate. GTP + S-Adenosyl-L-methionine + Reduced acceptor <=> (8S)-3',8-Cyclo-7,8-dihydroguanosine 5'-triphosphate + 5'-Deoxyadenosine + L-Methionine + Acceptor (R09394, EC 4.1.99.22). Catalysed by GTP 3',8-cyclase: VV1198.
Step 2: (8S)-3',8-Cyclo-7,8-dihydroguanosine 5'-triphosphate <=> Precursor Z. (8S)-3',8-Cyclo-7,8-dihydroguanosine 5'-triphosphate + H2O <=> Precursor Z + Diphosphate (R11372, EC 4.6.1.17). Catalysed by cyclic pyranopterin monophosphate synthase: VV1200.
Step 3: Precursor Z <=> Molybdopterin. Precursor Z + 2 Thiocarboxy-[sulfur-carrier protein] <=> Molybdopterin + 2 Sulfur-carrier protein (R09395, EC 2.8.1.12). Catalysed by molybdopterin synthase catalytic subunit: VV1202.
Step 4: Molybdopterin <=> Adenylated molybdopterin. ATP + Molybdopterin <=> Diphosphate + Adenylated molybdopterin (R09726, EC 2.7.7.75). Catalysed by molybdopterin adenylyltransferase: VV1199.
Step 5: Adenylated molybdopterin <=> Molybdoenzyme molybdenum cofactor. Adenylated molybdopterin + Molybdate <=> Molybdoenzyme molybdenum cofactor + AMP + H2O (R09735, EC 2.10.1.1). Catalysed by molybdopterin molybdotransferase: VV1717, VVA1091.

Adenine ribonucleotide biosynthesis, IMP => ADP,ATP (module M00049, complete in this genome):
Step 1: IMP <=> N6-(1,2-Dicarboxyethyl)-AMP. GTP + IMP + L-Aspartate <=> GDP + Orthophosphate + N6-(1,2-Dicarboxyethyl)-AMP (R01135, EC 6.3.4.4). Catalysed by adenylosuccinate synthase: VV3066, VVA1235.
Step 2: N6-(1,2-Dicarboxyethyl)-AMP <=> AMP. N6-(1,2-Dicarboxyethyl)-AMP <=> Fumarate + AMP (R01083, EC 4.3.2.2). Catalysed by adenylosuccinate lyase: VV1341.
Step 3: AMP <=> ADP. ATP + AMP <=> 2 ADP (R00127, EC 2.7.4.3). Catalysed by adenylate kinase: VV1002.
Step 4: ADP <=> ATP. ATP + NDP <=> ADP + Nucleoside triphosphate (R00331, EC 2.7.4.6). Catalysed by nucleoside-diphosphate kinase: VV0763.

CMP-KDO biosynthesis, ribulose-5P => CMP-KDO (module M00063, complete in this genome):
Step 1: D-Ribulose 5-phosphate <=> D-Arabinose 5-phosphate. D-Arabinose 5-phosphate <=> D-Ribulose 5-phosphate (R01530, EC 5.3.1.13). Catalysed by arabinose-5-phosphate isomerase: VV0453.
Step 2: D-Arabinose 5-phosphate <=> 3-Deoxy-D-manno-octulosonate 8-phosphate. 3-Deoxy-D-manno-octulosonate 8-phosphate + Orthophosphate <=> Phosphoenolpyruvate + D-Arabinose 5-phosphate + H2O (R03254, EC 2.5.1.55). Catalysed by 2-dehydro-3-deoxyphosphooctonate aldolase (KDO 8-P synthase): VV0935.
Step 3: 3-Deoxy-D-manno-octulosonate 8-phosphate <=> 3-Deoxy-D-manno-octulosonate. 3-Deoxy-D-manno-octulosonate 8-phosphate + H2O <=> 3-Deoxy-D-manno-octulosonate + Orthophosphate (R03350, EC 3.1.3.45). Catalysed by 3-deoxy-D-manno-octulosonate 8-phosphate phosphatase (KDO 8-P phosphatase): VV0452.
Step 4: 3-Deoxy-D-manno-octulosonate <=> CMP-3-deoxy-D-manno-octulosonate. CTP + 3-Deoxy-D-manno-octulosonate <=> Diphosphate + CMP-3-deoxy-D-manno-octulosonate (R03351, EC 2.7.7.38). Catalysed by 3-deoxy-manno-octulosonate cytidylyltransferase (CMP-KDO synthetase): VV2353.

C1-unit interconversion, prokaryotes (module M00140, complete in this genome):
Step 1: Tetrahydrofolate <=> 5,10-Methylenetetrahydrofolate. 5,10-Methylenetetrahydrofolate + Glycine + H2O <=> Tetrahydrofolate + L-Serine (R00945, EC 2.1.2.1). Catalysed by glycine hydroxymethyltransferase: VV0898, VVA0693.
Step 2: 5,10-Methylenetetrahydrofolate <=> 5,10-Methenyltetrahydrofolate. 5,10-Methylenetetrahydrofolate + NADP+ <=> 5,10-Methenyltetrahydrofolate + NADPH (R01220, EC 1.5.1.5). Catalysed by methylenetetrahydrofolate dehydrogenase (NADP+) / methenyltetrahydrofolate cyclohydrolase: VV2391.
Step 3: 5,10-Methenyltetrahydrofolate <=> 10-Formyltetrahydrofolate. 5,10-Methenyltetrahydrofolate + H2O <=> 10-Formyltetrahydrofolate + H+ (R01655, EC 3.5.4.9). Catalysed by methylenetetrahydrofolate dehydrogenase (NADP+) / methenyltetrahydrofolate cyclohydrolase: VV2391.
Step 4: 10-Formyltetrahydrofolate <=> Tetrahydrofolate. Tetrahydrofolate + Formate + ATP <=> ADP + Orthophosphate + 10-Formyltetrahydrofolate (R00943, EC 6.3.4.3). Catalysed by formate--tetrahydrofolate ligase: VVA0722.

Histidine degradation, histidine => N-formiminoglutamate => glutamate (module M00045, complete in this genome):
Step 1: L-Histidine <=> Urocanate. L-Histidine <=> Urocanate + Ammonia (R01168, EC 4.3.1.3). Catalysed by histidine ammonia-lyase: VV1074, VV1952.
Step 2: Urocanate <=> 4-Imidazolone-5-propanoate. 4-Imidazolone-5-propanoate <=> Urocanate + H2O (R02914, EC 4.2.1.49). Catalysed by urocanate hydratase: VV1951.
Step 3: 4-Imidazolone-5-propanoate <=> N-Formimino-L-glutamate. 4-Imidazolone-5-propanoate + H2O <=> N-Formimino-L-glutamate (R02288, EC 3.5.2.7). Catalysed by imidazolonepropionase: VV1949.
Step 4: N-Formimino-L-glutamate <=> N-Formyl-L-glutamate. Reaction R02286. No gene is listed for this step.
Step 5: N-Formyl-L-glutamate <=> L-Glutamate. Reaction R00525. No gene is listed for this step.
Alternative to steps 4-5: N-Formimino-L-glutamate <=> L-Glutamate. N-Formimino-L-glutamate + H2O <=> L-Glutamate + Formamide (R02285, EC 3.5.3.8). Catalysed by formiminoglutamase: VV1950.

Assimilatory sulfate reduction, sulfate => H2S (module M00176, complete in this genome):
Step 1: Sulfate <=> Adenylyl sulfate. ATP + Sulfate <=> Diphosphate + Adenylyl sulfate (R00529, EC 2.7.7.4). Catalysed by sulfate adenylyltransferase subunit 1: VV0412; sulfate adenylyltransferase subunit 2: VV0411.
Step 2: Adenylyl sulfate <=> 3'-Phosphoadenylyl sulfate. ATP + Adenylyl sulfate <=> ADP + 3'-Phosphoadenylyl sulfate (R00509, EC 2.7.1.25). Catalysed by adenylylsulfate kinase: VV0414.
Step 3: 3'-Phosphoadenylyl sulfate <=> Sulfite. Thioredoxin + 3'-Phosphoadenylyl sulfate <=> Thioredoxin disulfide + Sulfite + Adenosine 3',5'-bisphosphate (R02021, EC 1.8.4.8). Catalysed by phosphoadenosine phosphosulfate reductase: VV2965.
Step 4: Sulfite <=> Hydrogen sulfide. Hydrogen sulfide + 3 NADP+ + 3 H2O <=> Sulfite + 3 NADPH + 3 H+ (R00858, EC 1.8.1.2). Catalysed by sulfite reductase (NADPH) flavoprotein alpha-component: VV2967; sulfite reductase (NADPH) hemoprotein beta-component: VV2966.

Glycine cleavage system (module M00621, complete in this genome):
Step 1: Glycine + Lipoylprotein <=> [Protein]-S8-aminomethyldihydrolipoyllysine + CO2 (R03425, EC 1.4.4.2). Catalysed by glycine cleavage system P protein (glycine dehydrogenase): VVA0691.
Step 2: [Protein]-S8-aminomethyldihydrolipoyllysine + Tetrahydrofolate <=> Dihydrolipoylprotein + 5,10-Methylenetetrahydrofolate + Ammonia (R04125, EC 2.1.2.10). Catalysed by glycine cleavage system T protein (aminomethyltransferase): VVA0696.
Step 3: Dihydrolipoylprotein <=> Lipoylprotein. Dihydrolipoylprotein + NAD+ <=> Lipoylprotein + NADH + H+ (R03815, EC 1.8.1.4). Catalysed by dihydrolipoyl dehydrogenase: VV2771.
Step 4: From the substrate of step 2: Glycine + Tetrahydrofolate <=> Ammonia + 5,10-Methylenetetrahydrofolate. Glycine + Tetrahydrofolate + NAD+ <=> 5,10-Methylenetetrahydrofolate + Ammonia + CO2 + NADH + H+ (R01221, EC 1.4.1.27). Catalysed by glycine cleavage system P protein (glycine dehydrogenase): VVA0691; dihydrolipoyl dehydrogenase: VV2771; glycine cleavage system T protein (aminomethyltransferase): VVA0696; glycine cleavage system H protein: VVA0692.

Galactose degradation, Leloir pathway, galactose => alpha-D-glucose-1P (module M00632, complete in this genome):
Step 1: D-Galactose <=> alpha-D-Galactose (R10619, EC 5.1.3.3). Catalysed by aldose 1-epimerase: VV2636.
Step 2: alpha-D-Galactose <=> alpha-D-Galactose 1-phosphate. ATP + alpha-D-Galactose <=> ADP + alpha-D-Galactose 1-phosphate (R01092, EC 2.7.1.6). Catalysed by galactokinase: VV2637.
Step 3: alpha-D-Galactose 1-phosphate + UDP-glucose <=> UDP-alpha-D-galactose + D-Glucose 1-phosphate. UDP-glucose + alpha-D-Galactose 1-phosphate <=> D-Glucose 1-phosphate + UDP-alpha-D-galactose (R00955, EC 2.7.7.12). Catalysed by UDPglucose--hexose-1-phosphate uridylyltransferase: VV2638, VVA1617.
Step 4: UDP-alpha-D-galactose <=> UDP-glucose. UDP-glucose <=> UDP-alpha-D-galactose (R00291, EC 5.1.3.2). Catalysed by UDP-glucose 4-epimerase: VV2639, VV3026, VVA1618.

Dissimilatory nitrate reduction, nitrate => ammonia (module M00530, complete in this genome):
Step 1: Nitrate <=> Nitrite. Nitrite + Acceptor + H2O <=> Nitrate + Reduced acceptor (R00798, EC 1.7.99.-). Catalysed by assimilatory nitrate reductase catalytic subunit: VVA0958; nitrate reductase (cytochrome): VVA1192; nitrate reductase (cytochrome), electron transfer subunit: VVA1193. Alternatively: 2 Ferrocytochrome + Nitrate <=> 2 Ferricytochrome + Nitrite + H2O (R03071, EC 1.9.6.1). Catalysed by nitrate reductase (cytochrome): VVA1192.
Step 2: Nitrite <=> Ammonia. Ammonia + 3 NAD+ + 2 H2O <=> Nitrite + 3 NADH + 3 H+ (R00787, EC 1.7.1.15). Catalysed by nitrite reductase (NADH) large subunit: VVA0927, VVA0948; nitrite reductase (NADH) small subunit: VVA0926, VVA0947. Alternatively: Ammonia + 2 H2O + 6 Ferricytochrome c <=> Nitrite + 6 Ferrocytochrome c + 6 H+ (R05712, EC 1.7.2.2). Catalysed by nitrite reductase (cytochrome c-552): VV1250.

Leucine biosynthesis, 2-oxoisovalerate => 2-oxoisocaproate (module M00432, complete in this genome):
Step 1: 3-Methyl-2-oxobutanoic acid + Acetyl-CoA <=> alpha-Isopropylmalate. alpha-Isopropylmalate + CoA <=> Acetyl-CoA + 3-Methyl-2-oxobutanoic acid + H2O (R01213, EC 2.3.3.13). Catalysed by 2-isopropylmalate synthase: VV0487.
Step 2: alpha-Isopropylmalate => (2R,3S)-3-Isopropylmalate. alpha-Isopropylmalate <=> 2-Isopropylmaleate + H2O (R03968, EC 4.2.1.33). Catalysed by 3-isopropylmalate/(R)-2-methylmalate dehydratase large subunit: VV0485; 3-isopropylmalate/(R)-2-methylmalate dehydratase small subunit: VV0484. Then: (2R,3S)-3-Isopropylmalate <=> 2-Isopropylmaleate + H2O (R04001, EC 4.2.1.33). Catalysed by 3-isopropylmalate/(R)-2-methylmalate dehydratase large subunit: VV0485; 3-isopropylmalate/(R)-2-methylmalate dehydratase small subunit: VV0484.
Step 3: (2R,3S)-3-Isopropylmalate <=> 4-Methyl-2-oxopentanoate. (2R,3S)-3-Isopropylmalate + NAD+ <=> (2S)-2-Isopropyl-3-oxosuccinate + NADH + H+ (R04426, EC 1.1.1.85). Catalysed by 3-isopropylmalate dehydrogenase: VV0486. Then: 4-Methyl-2-oxopentanoate + CO2 <=> (2S)-2-Isopropyl-3-oxosuccinate (R01652). Non-enzymatic.

Fatty acid biosynthesis, initiation (module M00082, complete in this genome):
Step 1: Acetyl-CoA <=> Malonyl-CoA. ATP + Acetyl-CoA + HCO3- <=> ADP + Orthophosphate + Malonyl-CoA (R00742, EC 6.4.1.2). Catalysed by acetyl-CoA carboxylase, biotin carboxylase subunit: VV3136; acetyl-CoA carboxylase carboxyl transferase subunit alpha: VV2540; acetyl-CoA carboxylase carboxyl transferase subunit beta: VV2424, VVA1674; acetyl-CoA carboxylase biotin carboxyl carrier protein: VV3135.
Step 2: Malonyl-CoA <=> Malonyl-[acyl-carrier protein]. Malonyl-CoA + Acyl-carrier protein <=> CoA + Malonyl-[acyl-carrier protein] (R01626, EC 2.3.1.39). Catalysed by [acyl-carrier-protein] S-malonyltransferase: VV1274.
Step 3: From the substrate of step 1: Acetyl-CoA <=> Acetyl-[acyl-carrier protein]. Reaction R01624. No gene is listed for this step.
Step 4: Acetyl-[acyl-carrier protein] + Malonyl-[acyl-carrier protein] <=> Acetoacetyl-[acp]. Reaction R04355 (VV1069, VV2429, VV1066, VV1277), as in step 1 of module M00083.
Alternative to steps 3-4: Acetyl-CoA + Malonyl-[acyl-carrier protein] <=> Acetoacetyl-[acp]. Acetyl-CoA + Malonyl-[acyl-carrier protein] <=> Acetoacetyl-[acp] + CoA + CO2 (R10707, EC 2.3.1.180). Catalysed by 3-oxoacyl-[acyl-carrier-protein] synthase III: VV1273, VVA0906.

dTDP-L-Rha biosynthesis, Glc-1P => dTDP-L-Rha (module M00793, complete in this genome):
Step 1: D-Glucose 1-phosphate <=> dTDP-glucose. dTTP + D-Glucose 1-phosphate <=> Diphosphate + dTDP-glucose (R02328, EC 2.7.7.24). Catalysed by glucose-1-phosphate thymidylyltransferase: VV0301.
Step 2: dTDP-glucose <=> dTDP-4-oxo-6-deoxy-D-glucose. dTDP-glucose <=> dTDP-4-oxo-6-deoxy-D-glucose + H2O (R06513, EC 4.2.1.46). Catalysed by dTDP-glucose 4,6-dehydratase: VV0300.
Step 3: dTDP-4-oxo-6-deoxy-D-glucose <=> dTDP-4-dehydro-beta-L-rhamnose (R06514, EC 5.1.3.13). Catalysed by dTDP-4-dehydrorhamnose 3,5-epimerase: VV0303.
Step 4: dTDP-4-dehydro-beta-L-rhamnose <=> dTDP-L-rhamnose. dTDP-L-rhamnose + NADP+ <=> dTDP-4-dehydro-beta-L-rhamnose + NADPH + H+ (R02777, EC 1.1.1.133). Catalysed by dTDP-4-dehydrorhamnose reductase: VV0302.

Glycogen biosynthesis, glucose-1P => glycogen/starch (module M00854, complete in this genome):
Step 1: D-Glucose 1-phosphate <=> UDP-glucose. UTP + D-Glucose 1-phosphate <=> Diphosphate + UDP-glucose (R00289, EC 2.7.7.9). Catalysed by UTP--glucose-1-phosphate uridylyltransferase: VV0366, VV2955.
Step 2: UDP-glucose <=> Amylose. Reaction R00292. No gene is listed for this step.
Step 3: From the substrate of step 1: D-Glucose 1-phosphate <=> ADP-glucose. ATP + D-Glucose 1-phosphate <=> Diphosphate + ADP-glucose (R00948, EC 2.7.7.27). Catalysed by glucose-1-phosphate adenylyltransferase: VV2313, VVA0721.
Step 4: ADP-glucose <=> Amylose. ADP-glucose + Amylose <=> ADP + Amylose (R02421, EC 2.4.1.21). Catalysed by starch synthase: VV2312.
Step 5: Amylose <=> Starch (R02110, EC 2.4.1.18). Catalysed by 1,4-alpha-glucan branching enzyme: VVA0079.

Lipoic acid biosynthesis, plants and bacteria, octanoyl-ACP => dihydrolipoyl-E2/H (module M00881, complete in this genome):
Step 1: Octanoyl-[acp] <=> [Lipoyl-carrier protein E2]-N6-octanoyl-L-lysine. Octanoyl-[acp] + Lipoyl-carrier protein E2 <=> [Lipoyl-carrier protein E2]-N6-octanoyl-L-lysine + Acyl-carrier protein (R12427, EC 2.3.1.181). Catalysed by lipoyl(octanoyl) transferase: VV0901.
Step 2: [Lipoyl-carrier protein E2]-N6-octanoyl-L-lysine <=> Enzyme N6-(dihydrolipoyl)lysine. [Lipoyl-carrier protein E2]-N6-octanoyl-L-lysine + [Fe-S] cluster scaffold protein carrying a [4Fe-4S]2+ cluster + 2 S-Adenosyl-L-methionine + 2 Reduced [2Fe-2S] ferredoxin + 8 H+ <=> Enzyme N6-(dihydrolipoyl)lysine + [Fe-S] cluster scaffold protein + 2 Hydrogen sulfide + 4 Fe2+ + 2 L-Methionine + 2 5'-Deoxyadenosine + 2 Oxidized [2Fe-2S] ferredoxin (R12423, EC 2.8.1.8). Catalysed by lipoyl synthase: VV0900.
Step 3: From the substrate of step 1: Octanoyl-[acp] <=> [Glycine cleavage system H]-N6-octanoyl-L-lysine. Octanoyl-[acp] + Glycine cleavage system H <=> [Glycine cleavage system H]-N6-octanoyl-L-lysine + Acyl-carrier protein (R12428, EC 2.3.1.181). Catalysed by lipoyl(octanoyl) transferase: VV0901.
Step 4: [Glycine cleavage system H]-N6-octanoyl-L-lysine <=> Dihydrolipoylprotein. [Glycine cleavage system H]-N6-octanoyl-L-lysine + [Fe-S] cluster scaffold protein carrying a [4Fe-4S]2+ cluster + 2 S-Adenosyl-L-methionine + 2 Reduced [2Fe-2S] ferredoxin + 8 H+ <=> Dihydrolipoylprotein + [Fe-S] cluster scaffold protein + 2 Hydrogen sulfide + 4 Fe2+ + 2 L-Methionine + 2 5'-Deoxyadenosine + 2 Oxidized [2Fe-2S] ferredoxin (R12424, EC 2.8.1.8). Catalysed by lipoyl synthase: VV0900.

dTDP-D-Fuc4NAc biosynthesis, Glc-1P => dTDP-D-Fuc4NAc (module M01025, complete in this genome):
Step 1: D-Glucose 1-phosphate <=> dTDP-glucose. Reaction R02328 (VV0301), as in step 1 of module M00793.
Step 2: dTDP-glucose <=> dTDP-4-oxo-6-deoxy-D-glucose. Reaction R06513 (VV0300), as in step 2 of module M00793.
Step 3: dTDP-4-oxo-6-deoxy-D-glucose <=> dTDP-4-amino-4,6-dideoxy-D-galactose. dTDP-4-amino-4,6-dideoxy-D-galactose + 2-Oxoglutarate <=> dTDP-4-oxo-6-deoxy-D-glucose + L-Glutamate (R04438, EC 2.6.1.59). Catalysed by dTDP-4-amino-4,6-dideoxygalactose transaminase: VV0305.
Step 4: dTDP-4-amino-4,6-dideoxy-D-galactose <=> dTDP-4-acetamido-4,6-dideoxy-alpha-D-galactose. Acetyl-CoA + dTDP-4-amino-4,6-dideoxy-D-galactose <=> CoA + dTDP-4-acetamido-4,6-dideoxy-alpha-D-galactose (R10142, EC 2.3.1.210). Catalysed by dTDP-4-amino-4,6-dideoxy-D-galactose acyltransferase: VV0304.

Serine biosynthesis, glycerate-3P => serine (module M00020, complete in this genome):
Step 1: 3-Phospho-D-glycerate <=> 3-Phosphonooxypyruvate. 3-Phospho-D-glycerate + NAD+ <=> 3-Phosphonooxypyruvate + NADH + H+ (R01513, EC 1.1.1.95). Catalysed by D-3-phosphoglycerate dehydrogenase / 2-oxoglutarate reductase: VV2851, VVA1466.
Step 2: 3-Phosphonooxypyruvate <=> O-Phospho-L-serine. O-Phospho-L-serine + 2-Oxoglutarate <=> 3-Phosphonooxypyruvate + L-Glutamate (R04173, EC 2.6.1.52). Catalysed by phosphoserine aminotransferase: VV1451.
Step 3: O-Phospho-L-serine <=> L-Serine. O-Phospho-L-serine + H2O <=> L-Serine + Orthophosphate (R00582, EC 3.1.3.3). Catalysed by phosphoserine phosphatase: VV2674.

Phenylalanine biosynthesis, chorismate => phenylpyruvate => phenylalanine (module M00024, complete in this genome):
Step 1: Chorismate <=> Prephenate (R01715, EC 5.4.99.5). Catalysed by chorismate mutase / prephenate dehydratase: VV0709; chorismate mutase / prephenate dehydrogenase: VV0702.
Step 2: Prephenate <=> Phenylpyruvate. Prephenate <=> Phenylpyruvate + H2O + CO2 (R01373, EC 4.2.1.51, 4.2.1.91). Catalysed by cyclohexadienyl dehydratase: VV3248; chorismate mutase / prephenate dehydratase: VV0709.
Step 3: Phenylpyruvate <=> L-Phenylalanine. L-Phenylalanine + 2-Oxoglutarate <=> Phenylpyruvate + L-Glutamate (R00694, EC 2.6.1.1, 2.6.1.57, 2.6.1.9). Catalysed by aspartate aminotransferase: VVA0892; histidinol-phosphate aminotransferase: VV1352; aromatic-amino-acid transaminase: VV2096.

Proline biosynthesis, glutamate => proline (module M00015, complete in this genome):
Step 1: L-Glutamate <=> L-Glutamyl 5-phosphate. ATP + L-Glutamate <=> ADP + L-Glutamyl 5-phosphate (R00239, EC 2.7.2.11). Catalysed by glutamate 5-kinase: VV0858.
Step 2: L-Glutamyl 5-phosphate <=> L-Glutamate 5-semialdehyde. L-Glutamate 5-semialdehyde + Orthophosphate + NADP+ <=> L-Glutamyl 5-phosphate + NADPH + H+ (R03313, EC 1.2.1.41). Catalysed by glutamate-5-semialdehyde dehydrogenase: VV0859.
Step 3: L-Glutamate 5-semialdehyde <=> (S)-1-Pyrroline-5-carboxylate. L-Glutamate 5-semialdehyde <=> (S)-1-Pyrroline-5-carboxylate + H2O (R03314). Non-enzymatic.
Step 4: (S)-1-Pyrroline-5-carboxylate <=> L-Proline. L-Proline + NADP+ <=> (S)-1-Pyrroline-5-carboxylate + NADPH + H+ (R01251, EC 1.5.1.2). Catalysed by pyrroline-5-carboxylate reductase: VV2875.

Betaine biosynthesis, choline => betaine (module M00555, complete in this genome):
Step 1: Choline <=> Betaine aldehyde. Choline + Acceptor <=> Betaine aldehyde + Reduced acceptor (R01025, EC 1.1.99.1). Catalysed by choline dehydrogenase: VVA0508.
Step 2: Betaine aldehyde <=> Betaine. Betaine aldehyde + NAD+ + H2O <=> Betaine + NADH + 2 H+ (R02565, EC 1.2.1.8). Catalysed by betaine-aldehyde dehydrogenase: VVA0507. Alternatively: Betaine aldehyde + NADP+ + H2O <=> Betaine + NADPH + 2 H+ (R02566, EC 1.2.1.8). Catalysed by betaine-aldehyde dehydrogenase: VVA0507.

Phosphatidylethanolamine (PE) biosynthesis, PA => PS => PE (module M00093, complete in this genome):
Step 1: Phosphatidate <=> CDP-diacylglycerol. CTP + Phosphatidate <=> Diphosphate + CDP-diacylglycerol (R01799, EC 2.7.7.41). Catalysed by phosphatidate cytidylyltransferase: VV2552.
Step 2: CDP-diacylglycerol <=> Phosphatidylserine. CDP-diacylglycerol + L-Serine <=> CMP + Phosphatidylserine (R01800, EC 2.7.8.8). Catalysed by CDP-diacylglycerol---serine O-phosphatidyltransferase: VV3172.
Step 3: Phosphatidylserine <=> Phosphatidylethanolamine. Phosphatidylserine <=> Phosphatidylethanolamine + CO2 (R02055, EC 4.1.1.65). Catalysed by phosphatidylserine decarboxylase: VV3079.

Arginine biosynthesis, ornithine => arginine (module M00844, complete in this genome):
Step 1: Carbamoyl phosphate + L-Ornithine <=> L-Citrulline. Carbamoyl phosphate + L-Ornithine <=> Orthophosphate + L-Citrulline (R01398, EC 2.1.3.3). Catalysed by ornithine carbamoyltransferase: VV2919.
Step 2: L-Citrulline + L-Aspartate <=> N-(L-Arginino)succinate. ATP + L-Citrulline + L-Aspartate <=> AMP + Diphosphate + N-(L-Arginino)succinate (R01954, EC 6.3.4.5). Catalysed by argininosuccinate synthase: VV3000.
Step 3: N-(L-Arginino)succinate <=> L-Arginine + Fumarate. N-(L-Arginino)succinate <=> Fumarate + L-Arginine (R01086, EC 4.3.2.1). Catalysed by argininosuccinate lyase / amino-acid N-acetyltransferase: VV2999.

GDP-Man biosynthesis, Fru-6P => GDP-Man (module M01000, complete in this genome):
Step 1: D-Fructose 6-phosphate <=> D-Mannose 6-phosphate. D-Mannose 6-phosphate <=> D-Fructose 6-phosphate (R00772, EC 5.3.1.8). Catalysed by mannose-6-phosphate isomerase: VVA0187, VVA1064, VVA1390.
Step 2: D-Mannose 6-phosphate <=> D-Mannose 1-phosphate (R01818, EC 5.4.2.8). Catalysed by phosphomannomutase: VV0353, VVA1117.
Step 3: D-Mannose 1-phosphate <=> GDP-mannose. GTP + D-Mannose 1-phosphate <=> Diphosphate + GDP-mannose (R00885, EC 2.7.7.13). Catalysed by mannose-1-phosphate guanylyltransferase: VV0352.

Cysteine biosynthesis, serine => cysteine (module M00021, complete in this genome):
Step 1: L-Serine <=> O-Acetyl-L-serine. L-Serine + Acetyl-CoA <=> O-Acetyl-L-serine + CoA (R00586, EC 2.3.1.30). Catalysed by serine O-acetyltransferase: VV3088.
Step 2: O-Acetyl-L-serine + Hydrogen sulfide <=> L-Cysteine. O-Acetyl-L-serine + Hydrogen sulfide <=> L-Cysteine + Acetate (R00897, EC 2.5.1.47). Catalysed by cysteine synthase: VV0979, VV1133.

Glutathione biosynthesis, glutamate => glutathione (module M00118, complete in this genome):
Step 1: L-Glutamate <=> gamma-L-Glutamyl-L-cysteine. ATP + L-Glutamate + L-Cysteine <=> ADP + Orthophosphate + gamma-L-Glutamyl-L-cysteine (R00894, EC 6.3.2.2). Catalysed by glutamate---cysteine ligase: VV2794.
